Alanine and Aspartate Metabolism in Lautropia mirabilis ATCC 51599
Subsystem of EMBL GEMs Lautropia mirabilis ATCC 51599, a genome-scale metabolic model of Lautropia mirabilis ATCC 51599. It holds 10 reactions and 9 genes.
The model file names no subsystems; reactions are grouped by the subsystem or pathway that their identifiers have in BiGG, VMH, KEGG or MetaCyc, so a group may be only a fragment of its pathway.

1. Alanine racemase, EC 5.1.1.1
   L-Alanine ⇌ D-Alanine  (cytosol)
   Genes: WP_005672899.1

2. D-Amino acid dehydrogenase, EC 1.4.99.1
   D-Alanine + FAD + H2O → FADH2 + Ammonium + Pyruvate  (cytosol)
   Genes: WP_005672638.1

3. L-alanine transaminase, EC 2.6.1.2
   2-Oxoglutarate + L-Alanine ⇌ L-Glutamate + Pyruvate  (cytosol)
   Genes: EL249_RS10890 or EL249_RS08505

4. Aspartate transaminase, EC 2.6.1.1
   2-Oxoglutarate + L-Aspartate ⇌ L-Glutamate + Oxaloacetate  (cytosol)
   Genes: EL249_RS08505 or EL249_RS04385

5. Aspartate semialdehyde dehydrogenase  irreversible, EC 1.2.1.11
   4-Phospho-L-aspartate + H+ + NADPH → L-Aspartate 4-semialdehyde + NADP+ + Phosphate  (cytosol)
   Genes: asd

6. L-asparaginase, EC 3.5.1.38
   L-Asparagine + H2O → L-Aspartate + Ammonium  (periplasm)
   Genes: EL249_RS00465

7. L-asparaginase, EC 3.5.1.38
   L-Asparagine + H2O → L-Aspartate + Ammonium  (cytosol)
   Genes: EL249_RS00465

8. Asparagine synthase (glutamine-hydrolysing), EC 6.3.5.4
   L-Aspartate + ATP + L-Glutamine + H2O → AMP + L-Asparagine + L-Glutamate + H+ + Diphosphate  (cytosol)
   Genes: asnB or asnB

9. Asparagine synthetase, EC 6.3.1.1
   L-Aspartate + ATP + Ammonium → AMP + L-Asparagine + H+ + Diphosphate  (cytosol)
   Genes: EL249_RS00465

10. L-aspartate oxidase, EC 1.4.3.2
   L-Aspartate + H2O + O2 → Hydrogen peroxide + Ammonium + Oxaloacetate  (cytosol)
   Genes: nadB

Genes: WP_005672899.1, EL249_RS10890, EL249_RS08505, asd, EL249_RS00465, asnB, nadB, EL249_RS04385, WP_005672638.1